Alanine, aspartate and glutamate metabolism in Salinispira pacifica
Subsystem of KBase model GCF_000507245.1, a genome-scale metabolic model of Salinispira pacifica. It holds 13 reactions and 17 genes.
The model file names no subsystems; reactions are grouped by the subsystem or pathway that their identifiers have in BiGG, VMH, KEGG or MetaCyc, so a group may be only a fragment of its pathway.

1. (S)-1-pyrroline-5-carboxylate:NAD+ oxidoreductase (rxn00503_c0), EC 1.5.1.12
   2 H2O + NAD + 1-Pyrroline-5-carboxylate <-> NADH + L-Glutamate + H+  (cytosol)
   Genes: L21SP2_RS10880

2. L-glutamine:D-fructose-6-phosphate isomerase (deaminating) (rxn00555_c0), EC 2.6.1.16
   L-Glutamine + D-fructose-6-phosphate <-> L-Glutamate + D-Glucosamine phosphate  (cytosol)
   Genes: L21SP2_RS12595

3. L-Glutamate:ammonia ligase (ADP-forming) (rxn00187_c0), EC 6.3.1.2
   ATP + NH3 + L-Glutamate -> ADP + Phosphate + L-Glutamine + H+  (cytosol)
   Genes: L21SP2_RS01105

4. L-Glutamine amidohydrolase (rxn00189_c0), EC 3.5.1.2, 3.5.1.38, 6.3.5.4
   H2O + L-Glutamine -> NH3 + L-Glutamate  (cytosol)
   Genes: L21SP2_RS00150

5. L-Glutamate:NADP+ oxidoreductase (deaminating) (rxn00184_c0), EC 1.4.1.3, 1.4.1.4
   H2O + NADP + L-Glutamate <-> NADPH + NH3 + 2-Oxoglutarate + H+  (cytosol)
   Genes: L21SP2_RS13720

6. L-Aspartate:2-oxoglutarate aminotransferase (rxn00260_c0), EC 2.6.1.1
   2-Oxoglutarate + L-Aspartate <-> L-Glutamate + Oxaloacetate  (cytosol)
   Genes: L21SP2_RS16615 and L21SP2_RS06550 and L21SP2_RS04445

7. L-Glutamate:NADP+ oxidoreductase (transaminating) (rxn00085_c0), EC 1.4.1.13
   NADP + 2 L-Glutamate <-> NADPH + 2-Oxoglutarate + L-Glutamine + H+  (cytosol)
   Genes: L21SP2_RS06720 and L21SP2_RS06715

8. L-Alanine:NAD+ oxidoreductase (deaminating) (rxn00278_c0), EC 1.4.1.1
   H2O + NAD + L-Alanine <-> NADH + NH3 + Pyruvate + H+  (cytosol)
   Genes: L21SP2_RS04730

9. L-Asparagine amidohydrolase (rxn00342_c0), EC 3.5.1.1, 3.5.1.38
   H2O + L-Asparagine <-> NH3 + L-Aspartate  (cytosol)
   Genes: L21SP2_RS08125

10. L-Aspartic acid:oxygen oxidoreductase (deaminating) (rxn00262_c0), EC 1.4.3.16, 1.4.3.2
   H2O + O2 + L-Aspartate -> NH3 + H2O2 + Oxaloacetate  (cytosol)
   Genes: L21SP2_RS06780

11. L-Citrulline:L-aspartate ligase (AMP-forming) (rxn01434_c0), EC 6.3.4.5
   ATP + L-Aspartate + Citrulline <-> PPi + AMP + 2 H+ + L-Argininosuccinate  (cytosol)
   Genes: L21SP2_RS14210

12. 2-(Nomega-L-arginino)succinate arginine-lyase (fumarate-forming) (rxn00802_c0), EC 4.3.2.1
   L-Argininosuccinate <-> L-Arginine + Fumarate  (cytosol)
   Genes: L21SP2_RS17145 and L21SP2_RS08060

13. L-Aspartate ammonia-lyase (rxn00347_c0), EC 3.5.1.38, 4.3.1.1
   L-Aspartate <-> NH3 + Fumarate  (cytosol)
   Genes: L21SP2_RS09330

Genes: L21SP2_RS06780, L21SP2_RS17145, L21SP2_RS08060, L21SP2_RS12595, L21SP2_RS10880, L21SP2_RS01105, L21SP2_RS00150, L21SP2_RS13720, L21SP2_RS04730, L21SP2_RS16615, L21SP2_RS06550, L21SP2_RS04445, L21SP2_RS14210, L21SP2_RS06720, L21SP2_RS06715, L21SP2_RS08125, L21SP2_RS09330